Pathway: Pyruvate metabolism - Burkholderia mallei 2002734299
KEGG pathway bmab00620
Organism: Burkholderia mallei 2002734299 (Prokaryotes > Bacteria > Betaproteobacteria > Burkholderia)
Derived from the reference map by orthology, which does not show that the pathway is active here.
Class: Metabolism > Carbohydrate metabolism

Pyruvate oxidation, pyruvate => acetyl-CoA (module M00307, complete in this genome):
1. Pyruvate + Thiamin diphosphate => 2-(alpha-Hydroxyethyl)thiamine diphosphate. Pyruvate + Thiamin diphosphate <=> 2-(alpha-Hydroxyethyl)thiamine diphosphate + CO2 (R00014, EC 1.2.4.1). Catalysed by pyruvate dehydrogenase E1 component: aceE (BM45_1211), aceE (BM45_4087).
2. 2-(alpha-Hydroxyethyl)thiamine diphosphate + Enzyme N6-(lipoyl)lysine <=> [Dihydrolipoyllysine-residue acetyltransferase] S-acetyldihydrolipoyllysine + Thiamin diphosphate (R03270, EC 1.2.4.1). Catalysed by pyruvate dehydrogenase E1 component: aceE.
3. [Dihydrolipoyllysine-residue acetyltransferase] S-acetyldihydrolipoyllysine <=> Acetyl-CoA + Enzyme N6-(dihydrolipoyl)lysine. Acetyl-CoA + Enzyme N6-(dihydrolipoyl)lysine <=> CoA + [Dihydrolipoyllysine-residue acetyltransferase] S-acetyldihydrolipoyllysine (R02569, EC 2.3.1.12). Catalysed by pyruvate dehydrogenase E2 component (dihydrolipoyllysine-residue acetyltransferase): aceF (BM45_1212).
* Alternative to steps 1-3: Pyruvate => Acetyl-CoA. Pyruvate + CoA + NAD+ <=> Acetyl-CoA + CO2 + NADH + H+ (R00209, EC 1.2.1.104). Catalysed by pyruvate dehydrogenase E1 component: aceE; dihydrolipoyl dehydrogenase: lpdA (BM45_1213), lpdA (BM45_1650), lpdA (BM45_4524); pyruvate dehydrogenase E2 component (dihydrolipoyllysine-residue acetyltransferase): aceF.
4. Enzyme N6-(dihydrolipoyl)lysine <=> Enzyme N6-(lipoyl)lysine. Enzyme N6-(dihydrolipoyl)lysine + NAD+ <=> Enzyme N6-(lipoyl)lysine + NADH + H+ (R07618, EC 1.8.1.4). Catalysed by dihydrolipoyl dehydrogenase: lpdA.

CAM (Crassulacean acid metabolism), dark (module M00168, complete in this genome):
1. Phosphoenolpyruvate + CO2 => Oxaloacetate. Orthophosphate + Oxaloacetate <=> H2O + Phosphoenolpyruvate + CO2 (R00345, EC 4.1.1.31). Catalysed by phosphoenolpyruvate carboxylase: BM45_1136.
2. Oxaloacetate <=> (S)-Malate. (S)-Malate + NAD+ <=> Oxaloacetate + NADH + H+ (R00342, EC 1.1.1.37). Catalysed by malate dehydrogenase: mdh (BM45_4101).

Further reactions:
* (S)-Malate <=> Pyruvate + CO2. (S)-Malate + NADP+ <=> Pyruvate + CO2 + NADPH + H+ (R00216, EC 1.1.1.40). Catalysed by malate dehydrogenase (oxaloacetate-decarboxylating)(NADP+): BM45_191, BM45_2638.
* Pyruvate <=> Phosphoenolpyruvate. ATP + Pyruvate + H2O <=> AMP + Phosphoenolpyruvate + Orthophosphate (R00199, EC 2.7.9.2). Catalysed by pyruvate, water dikinase: ppsA (BM45_1380).
* Phosphoenolpyruvate => Pyruvate. ATP + Pyruvate <=> ADP + Phosphoenolpyruvate (R00200, EC 2.7.1.40). Catalysed by pyruvate kinase: pyk (BM45_613).
* Acetyl phosphate => Acetate. Acetyl phosphate + H2O <=> Acetate + Orthophosphate (R00317, EC 3.6.1.7). Catalysed by acylphosphatase: BM45_4569.
* Acetate <=> Acetyl adenylate. ATP + Acetate <=> Diphosphate + Acetyl adenylate (R00316, EC 6.2.1.1). Catalysed by acetyl-CoA synthetase: BM45_1999, acs (BM45_4724).
* Acetyl adenylate <=> Acetyl-CoA. Acetyl adenylate + CoA <=> AMP + Acetyl-CoA (R00236, EC 6.2.1.1). Catalysed by acetyl-CoA synthetase: BM45_1999, acs.
* Acetyl-CoA => Acetoacetyl-CoA. 2 Acetyl-CoA <=> CoA + Acetoacetyl-CoA (R00238, EC 2.3.1.9). Catalysed by acetyl-CoA C-acetyltransferase: BM45_1576, BM45_1581, BM45_229, BM45_55.
* Acetyl-CoA => (S)-Malate. (S)-Malate + CoA <=> Acetyl-CoA + H2O + Glyoxylate (R00472, EC 2.3.3.9). Catalysed by malate synthase: aceB (BM45_1327).
* Pyruvate => Acetate. Pyruvate + Ubiquinone + H2O <=> Acetate + Ubiquinol + CO2 (R03145, EC 1.2.5.1). Catalysed by pyruvate dehydrogenase (quinone): BM45_4005.
* Acetate <=> Acetyl-CoA. Succinyl-CoA + Acetate <=> Acetyl-CoA + Succinate (R10343, EC 2.8.3.18). Catalysed by succinyl-CoA:acetate CoA-transferase: BM45_4756.
* Acetyl-CoA => Malonyl-CoA. ATP + Acetyl-CoA + HCO3- <=> ADP + Orthophosphate + Malonyl-CoA (R00742, EC 6.4.1.2). Catalysed by acetyl-CoA carboxylase, biotin carboxylase subunit: accC (BM45_2663), accC (BM45_4637); acetyl-CoA carboxylase carboxyl transferase subunit alpha: accA (BM45_1273); acetyl-CoA carboxylase carboxyl transferase subunit beta: accD (BM45_4070); acetyl-CoA carboxylase biotin carboxyl carrier protein: accB (BM45_2662), BM45_4638.
* Acetyl-CoA => alpha-Isopropylmalate. alpha-Isopropylmalate + CoA <=> Acetyl-CoA + 3-Methyl-2-oxobutanoic acid + H2O (R01213, EC 2.3.3.13). Catalysed by 2-isopropylmalate synthase: BM45_2175, leuA (BM45_2857).
* (R)-Lactate => Pyruvate. (R)-Lactate + 2 Ferricytochrome c <=> Pyruvate + 2 Ferrocytochrome c + 2 H+ (R00197, EC 1.1.2.4). Catalysed by D-lactate dehydrogenase (cytochrome): BM45_2582, BM45_3582.
* (R)-Lactate <=> Pyruvate. (R)-Lactate + NAD+ <=> Pyruvate + NADH + H+ (R00704, EC 1.1.1.28). Catalysed by D-lactate dehydrogenase: BM45_861.
* Phosphoenolpyruvate => Pyruvate. Nucleoside triphosphate + Pyruvate <=> NDP + Phosphoenolpyruvate (R02320, EC 2.7.1.40). Catalysed by pyruvate kinase: pyk.
* Oxaloacetate <=> Phosphoenolpyruvate. GTP + Oxaloacetate <=> GDP + Phosphoenolpyruvate + CO2 (R00431, EC 4.1.1.32). Catalysed by phosphoenolpyruvate carboxykinase (GTP): BM45_2062.
* Oxaloacetate <=> Phosphoenolpyruvate. ITP + Oxaloacetate <=> IDP + Phosphoenolpyruvate + CO2 (R00726, EC 4.1.1.32). Catalysed by phosphoenolpyruvate carboxykinase (GTP): BM45_2062.
* (S)-Malate <=> Fumarate. (S)-Malate <=> Fumarate + H2O (R01082, EC 4.2.1.2). Catalysed by fumarate hydratase, class I: BM45_4720; fumarate hydratase, class II: fumC (BM45_2301).
* (S)-Lactate => Pyruvate. (S)-Lactate + 2 Ferricytochrome c <=> Pyruvate + 2 Ferrocytochrome c + 2 H+ (R00196, EC 1.1.2.3). Catalysed by L-lactate dehydrogenase (cytochrome): BM45_3923, BM45_4170.
* Ethanol <=> Acetaldehyde. Ethanol + NADP+ <=> Acetaldehyde + NADPH + H+ (R00746, EC 1.1.1.2). Catalysed by alcohol dehydrogenase (NADP+): BM45_391.
* Acetaldehyde <=> Acetate. Acetaldehyde + NAD+ + H2O <=> Acetate + NADH + H+ (R00710, EC 1.2.1.3). Catalysed by aldehyde dehydrogenase (NAD+): BM45_1142, BM45_1591.
* Acetaldehyde <=> Acetate. Acetaldehyde + NADP+ + H2O <=> Acetate + NADPH + H+ (R00711, EC 1.2.1.-). Catalysed by aldehyde dehydrogenase: acoD (BM45_2919).
* Ethanol <=> Acetaldehyde. Ethanol + NAD+ <=> Acetaldehyde + NADH + H+ (R00754, EC 1.1.1.1). Catalysed by S-(hydroxymethyl)glutathione dehydrogenase / alcohol dehydrogenase: BM45_642.
* (R)-S-Lactoylglutathione => (R)-Lactate. (R)-S-Lactoylglutathione + H2O <=> Glutathione + (R)-Lactate (R01736, EC 3.1.2.6). Catalysed by hydroxyacylglutathione hydrolase: gloB (BM45_2038), BM45_2992.
* (R)-S-Lactoylglutathione <=> Methylglyoxal. (R)-S-Lactoylglutathione <=> Glutathione + Methylglyoxal (R02530, EC 4.4.1.5). Catalysed by lactoylglutathione lyase: gloA (BM45_537).

Other genes on the map:
* BM45_941: D-isomer specific 2-hydroxyacid dehydrogenase, NAD binding domain protein [K00090; EC 1.1.1.79, 1.1.1.81, 1.1.1.215]

Compounds on the reference map, across all species:
Pyruvate; Acetyl-CoA; Acetate; Oxaloacetate; Succinate; Formate; Thiamin diphosphate; Phosphoenolpyruvate; Malonyl-CoA; Acetaldehyde; Fumarate; (S)-Malate; (S)-Lactate; Acetyl phosphate; (R)-Lactate; Acetoacetyl-CoA; (S)-Lactaldehyde; Ethanol; Methylglyoxal; (R)-Lactaldehyde; (R)-2-Hydroxybutane-1,2,4-tricarboxylate; (R)-2-Ethylmalate; alpha-Isopropylmalate; Acetylenedicarboxylate; (R)-S-Lactoylglutathione; 2-Hydroxyethylenedicarboxylate; 2-(alpha-Hydroxyethyl)thiamine diphosphate; Acetyl adenylate; 2-Propylmalate; Enzyme N6-(lipoyl)lysine; Enzyme N6-(dihydrolipoyl)lysine; [Dihydrolipoyllysine-residue acetyltransferase] S-acetyldihydrolipoyllysine

Modules complete in this genome:
* CAM (Crassulacean acid metabolism), dark (M00168)
* Pyruvate oxidation, pyruvate => acetyl-CoA (M00307)

Related pathways:
* Glycolysis / Gluconeogenesis; Citrate cycle (TCA cycle); Fatty acid biosynthesis; Alanine, aspartate and glutamate metabolism; Glycine, serine and threonine metabolism; Valine, leucine and isoleucine biosynthesis; Lysine biosynthesis; Glyoxylate and dicarboxylate metabolism; Propanoate metabolism; Butanoate metabolism; Nicotinate and nicotinamide metabolism
